Bacillus subtilis (jmcamza/biotech-strains-gems): Cell wall
Organism: Bacillus subtilis
8 reactions and 6 genes.
The model file names no subsystems; reactions are grouped by the subsystem or pathway that their identifiers have in BiGG, VMH, KEGG or MetaCyc, so a group may be only a fragment of its pathway.

1. Lipoteichoic acid synthesis  n24   linked  glucose substituted
   2400 UDPglucose + 2400 CDPglycerol + Diglucosyl 1 2 diacylglycerol => 2400 CMP + 4800 H+ + 2400 UDP + Lipoteichoic acid n24 linked glucose substituted  (cytosol)

2. Lipoteichoic acid synthesis  n24   linked  N acetylglucosamine substituted
   2400 UDP-N-acetyl-D-glucosamine + 2400 CDPglycerol + Diglucosyl 1 2 diacylglycerol => 2400 CMP + 4800 H+ + 2400 UDP + Lipoteichoic acid n24 linked N acetyl D glucosamine  (cytosol)

3. Lipoteichoic acid synthesis  n24   unliked  D alanine substituted
   2400 D-Alanine + 2400 ATP + 2400 H2O + 2400 CDPglycerol + Diglucosyl 1 2 diacylglycerol => 2400 AMP + 2400 CMP + 4800 H+ + 2400 Diphosphate + Lipoteichoic acid n24 linked D alanine substituted  (cytosol)

4. Lipoteichoic acid synthesis  n24   linked  unsubstituted
   2400 CDPglycerol + Diglucosyl 1 2 diacylglycerol => 2400 CMP + 2400 H+ + Lipoteichoic acid n24 linked unsubstituted  (cytosol)

5. Peptidoglycan subunit synthesis
   Undecaprenyl-diphospho-N-acetylmuramoyl-(N-acetylglucosamine)-L-ala-D-glu-meso-2,6-diaminopimeloyl-D-ala-D-ala => H+ + Undecaprenyl diphosphate + Peptidoglycan subunit of Bacillus subtilis  (cytosol)

6. Glycerol teichoic acid  n45   unlinked  unsubstituted
   UDP-N-acetyl-D-glucosamine + UDP-N-acetyl-D-mannosamine + 45 CDPglycerol => 45 CMP + 46 H+ + UDP + UMP + Glycerol teichoic acid n45 unlinked unsubstituted  (cytosol)
   Genes: WP_013353790.1 and WP_013353805.1 and WP_013353806.1 and WP_013353807.1 and WP_013353809.1 and WP_013353810.1

7. Glycerol teichoic acid  n45   unlinked  D ala substituted
   45 D-Alanine + 45 ATP + 45 H2O + UDP-N-acetyl-D-glucosamine + UDP-N-acetyl-D-mannosamine + 45 CDPglycerol => 45 AMP + 45 CMP + 91 H+ + 45 Diphosphate + UDP + UMP + Glycerol teichoic acid n45 unlinked D ala substituted  (cytosol)

8. Glycerol teichoic acid  n45   unlinked  glucose substituted
   H2O + UDP-N-acetyl-D-glucosamine + UDP-N-acetyl-D-mannosamine + 45 UDPglucose + 45 CDPglycerol => 45 CMP + 91 H+ + 46 UDP + UMP + Glycerol teichoic acid n45 unlinked glucose substituted  (cytosol)